Pathway: Biosynthesis of secondary metabolites - Campylobacter vulpis (part 2 of 2)
KEGG pathway cvu01110
Organism: Campylobacter vulpis (Prokaryotes > Bacteria > Campylobacterota > Campylobacter)
Genes are placed on KEGG's reference pathway by orthology. The organism may not use every step.
Only part of this genome's gene assignments is listed here.

[Further reactions]
* Indoleglycerol phosphate <=> Indole. Indoleglycerol phosphate <=> Indole + D-Glyceraldehyde 3-phosphate (R02340, EC 4.2.1.20). Catalysed by tryptophan synthase alpha chain: trpA; tryptophan synthase beta chain: trpB.
* L-Methionine <=> S-Adenosyl-L-methionine. Orthophosphate + Diphosphate + S-Adenosyl-L-methionine <=> ATP + L-Methionine + H2O (R00177, EC 2.5.1.6). Catalysed by S-adenosylmethionine synthetase: metK (CVULP_0053).
* Chorismate <=> Prephenate (R01715, EC 5.4.99.5). Catalysed by chorismate mutase / prephenate dehydratase: pheA (CVULP_0612).
* Prephenate <=> Phenylpyruvate. Prephenate <=> Phenylpyruvate + H2O + CO2 (R01373, EC 4.2.1.51). Catalysed by chorismate mutase / prephenate dehydratase: pheA.
* Phenylpyruvate <=> L-Phenylalanine. L-Phenylalanine + 2-Oxoglutarate <=> Phenylpyruvate + L-Glutamate (R00694, EC 2.6.1.1, 2.6.1.9). Catalysed by aspartate aminotransferase: aspB (CVULP_1028); histidinol-phosphate aminotransferase: hisC.
* 3-Methyl-2-oxobutanoic acid + Acetyl-CoA <=> alpha-Isopropylmalate. alpha-Isopropylmalate + CoA <=> Acetyl-CoA + 3-Methyl-2-oxobutanoic acid + H2O (R01213, EC 2.3.3.13). Catalysed by 2-isopropylmalate synthase: CVULP_1211.
* L-Arogenate <=> L-Phenylalanine. L-Arogenate <=> L-Phenylalanine + H2O + CO2 (R00691, EC 4.2.1.51). Catalysed by chorismate mutase / prephenate dehydratase: pheA.
* trans,trans-Farnesyl diphosphate <=> di-trans,poly-cis-Undecaprenyl diphosphate. trans,trans-Farnesyl diphosphate + 8 Isopentenyl diphosphate <=> di-trans,poly-cis-Undecaprenyl diphosphate + 8 Diphosphate (R06447, EC 2.5.1.31). Catalysed by undecaprenyl diphosphate synthase: ispU (CVULP_0875).
* trans,trans-Farnesyl diphosphate <=> all-trans-Octaprenyl diphosphate. trans,trans-Farnesyl diphosphate + 5 Isopentenyl diphosphate <=> all-trans-Octaprenyl diphosphate + 5 Diphosphate (R09248, EC 2.5.1.90). Catalysed by octaprenyl-diphosphate synthase: ispB (CVULP_1208).
* Acyl-carrier protein + Malonyl-CoA <=> Malonyl-[acyl-carrier protein]. Malonyl-CoA + Acyl-carrier protein <=> CoA + Malonyl-[acyl-carrier protein] (R01626, EC 2.3.1.39). Catalysed by [acyl-carrier-protein] S-malonyltransferase: fabD (CVULP_1602).
* Acetyl-CoA <=> Malonyl-CoA. ATP + Acetyl-CoA + HCO3- <=> ADP + Orthophosphate + Malonyl-CoA (R00742, EC 6.4.1.2). Catalysed by acetyl-CoA carboxylase, biotin carboxylase subunit: accC (CVULP_1348); acetyl-CoA carboxylase carboxyl transferase subunit alpha: accA (CVULP_0663); acetyl-CoA carboxylase carboxyl transferase subunit beta: accD (CVULP_0252); acetyl-CoA carboxylase biotin carboxyl carrier protein: accB (CVULP_1349).
* Acetate <=> Acetyl-CoA. ATP + Acetate + CoA <=> AMP + Diphosphate + Acetyl-CoA (R00235, EC 6.2.1.1). Catalysed by acetyl-CoA synthetase: acs (CVULP_0361).
* Malonyl-CoA <=> Dodecanoyl-[acyl-carrier protein]. Malonyl-CoA + Acetyl-CoA <=> Dodecanoyl-[acyl-carrier protein] (R11671). Catalysed by 3-oxoacyl-[acyl-carrier protein] reductase: fabG (CVULP_0610); enoyl-[acyl-carrier protein] reductase I: fabI (CVULP_1555); [acyl-carrier-protein] S-malonyltransferase: fabD.
* L-Aspartate <=> Oxaloacetate. L-Aspartate + 2-Oxoglutarate <=> Oxaloacetate + L-Glutamate (R00355, EC 2.6.1.1). Catalysed by aspartate aminotransferase: aspB.
* Oxaloacetate <=> Phosphoenolpyruvate. ATP + Oxaloacetate <=> ADP + Phosphoenolpyruvate + CO2 (R00341, EC 4.1.1.49). Catalysed by phosphoenolpyruvate carboxykinase (ATP): pckA (CVULP_1153).
* Pyruvate <=> Phosphoenolpyruvate. ATP + Pyruvate <=> ADP + Phosphoenolpyruvate (R00200, EC 2.7.1.40). Catalysed by pyruvate kinase: pykF (CVULP_0595).
* Pyruvate <=> Acetyl-CoA. 2 Reduced ferredoxin + Acetyl-CoA + CO2 + 2 H+ <=> 2 Oxidized ferredoxin + Pyruvate + CoA (R01196, EC 1.2.7.1, 1.2.7.11). Catalysed by 2-oxoglutarate/2-oxoacid ferredoxin oxidoreductase subunit alpha: oorA (CVULP_0849); 2-oxoglutarate/2-oxoacid ferredoxin oxidoreductase subunit beta: oorB (CVULP_0848); pyruvate-ferredoxin/flavodoxin oxidoreductase: por (CVULP_0145).
* 4-Coumarate <=> 4-Hydroxystyrene. 4-Coumarate <=> 4-Hydroxystyrene + CO2 (R02952, EC 4.1.1.102). Catalysed by flavin prenyltransferase: ubiX.
* L-Tyrosine <=> 3-(4-Hydroxyphenyl)pyruvate. L-Tyrosine + 2-Oxoglutarate <=> 3-(4-Hydroxyphenyl)pyruvate + L-Glutamate (R00734, EC 2.6.1.1, 2.6.1.9). Catalysed by aspartate aminotransferase: aspB; histidinol-phosphate aminotransferase: hisC.
* Dimethylallyl diphosphate <=> tRNA containing 6-isopentenyladenosine. Dimethylallyl diphosphate + tRNA adenine <=> Diphosphate + tRNA containing 6-isopentenyladenosine (R01122, EC 2.5.1.75). Catalysed by tRNA dimethylallyltransferase: miaA (CVULP_1289).
* Dimethylallyl diphosphate <=> 1-Hydroxy-2-methyl-2-butenyl 4-diphosphate. Dimethylallyl diphosphate + 2 Oxidized ferredoxin + H2O <=> 1-Hydroxy-2-methyl-2-butenyl 4-diphosphate + 2 Reduced ferredoxin + 2 H+ (R08210, EC 1.17.7.4). Catalysed by 4-hydroxy-3-methylbut-2-en-1-yl diphosphate reductase: ispH.
* Chorismate <=> 3-[(1-Carboxyvinyl)oxy]benzoate. Chorismate <=> 3-[(1-Carboxyvinyl)oxy]benzoate + H2O (R10666, EC 4.2.1.151). Catalysed by chorismate dehydratase: mqnA2 (CVULP_1381).
* 6-Amino-6-deoxyfutalosine <=> Dehypoxanthine futalosine. 6-Amino-6-deoxyfutalosine + H2O <=> Dehypoxanthine futalosine + Adenine (R10668, EC 3.2.2.30). Catalysed by adenosylhomocysteine/aminodeoxyfutalosine nucleosidase: pfs (CVULP_1601).
* Dehypoxanthine futalosine <=> Cyclic dehypoxanthine futalosine. Dehypoxanthine futalosine + S-Adenosyl-L-methionine <=> Cyclic dehypoxanthine futalosine + 5'-Deoxyadenosine + L-Methionine (R08588, EC 1.21.98.1). Catalysed by cyclic dehypoxanthinyl futalosine synthase: mqnC (CVULP_0513).
* Cyclic dehypoxanthine futalosine <=> 1,4-Dihydroxy-6-naphthoate. Cyclic dehypoxanthine futalosine <=> 1,4-Dihydroxy-6-naphthoate + Glycerone (R08589, EC 4.1.99.29). Catalysed by 5,8-dihydroxy-2-naphthoate synthase: mqnD (CVULP_1590).
* 2-Oxoglutarate <=> Succinyl-CoA. 2 Reduced ferredoxin + Succinyl-CoA + CO2 + 2 H+ <=> 2 Oxidized ferredoxin + 2-Oxoglutarate + CoA (R01197, EC 1.2.7.11, 1.2.7.3). Catalysed by 2-oxoglutarate/2-oxoacid ferredoxin oxidoreductase subunit alpha: oorA; 2-oxoglutarate/2-oxoacid ferredoxin oxidoreductase subunit beta: oorB; 2-oxoglutarate ferredoxin oxidoreductase subunit delta: oorD (CVULP_0850); 2-oxoglutarate ferredoxin oxidoreductase subunit gamma: oorC (CVULP_0847).
* L-Glutamate <=> 2-Oxoglutarate. 2 L-Glutamate + NADP+ <=> L-Glutamine + 2-Oxoglutarate + NADPH + H+ (R00114, EC 1.4.1.13). Catalysed by glutamate synthase (NADPH) large chain: gltB (CVULP_1666); glutamate synthase (NADPH) small chain: gltD (CVULP_1668).
* L-Glutamate <=> N-Acetyl-L-glutamate. Acetyl-CoA + L-Glutamate <=> CoA + N-Acetyl-L-glutamate (R00259, EC 2.3.1.1). Catalysed by N-acetylglutamate synthase: argO (CVULP_1656).
* N-Acetyl-L-glutamate <=> N-Acetyl-L-glutamate 5-phosphate. ATP + N-Acetyl-L-glutamate <=> ADP + N-Acetyl-L-glutamate 5-phosphate (R02649, EC 2.7.2.8). Catalysed by acetylglutamate kinase: argB (CVULP_1655).
* Uroporphyrinogen I <=> Coproporphyrinogen I. Uroporphyrinogen I <=> Coproporphyrinogen I + 4 CO2 (R04972, EC 4.1.1.37). Catalysed by uroporphyrinogen decarboxylase: hemE.
* Heme <=> Biliverdin-IX-delta. Heme + 3 Reduced acceptor + 3 Oxygen <=> Biliverdin-IX-delta + CO + Fe2+ + 3 Acceptor + 3 H2O (R11816, EC 1.14.99.58). Catalysed by heme oxygenase (biliverdin-IX-beta and delta-forming): chuZ (CVULP_0511).
* 3-Phospho-D-glycerate <=> 3-Phospho-D-glyceroyl phosphate. ATP + 3-Phospho-D-glycerate <=> ADP + 3-Phospho-D-glyceroyl phosphate (R01512, EC 2.7.2.3). Catalysed by phosphoglycerate kinase: pgk (CVULP_1553).
* 3-Phospho-D-glycerate <=> 3-Phosphonooxypyruvate. 3-Phospho-D-glycerate + NAD+ <=> 3-Phosphonooxypyruvate + NADH + H+ (R01513, EC 1.1.1.95). Catalysed by D-3-phosphoglycerate dehydrogenase / 2-oxoglutarate reductase: serA (CVULP_0647).
* L-Serine <=> O-Phospho-L-serine. O-Phospho-L-serine + H2O <=> L-Serine + Orthophosphate (R00582, EC 3.1.3.3). Catalysed by phosphoserine phosphatase: serB (CVULP_1136).
* O-Phospho-L-serine <=> 3-Phosphonooxypyruvate. O-Phospho-L-serine + 2-Oxoglutarate <=> 3-Phosphonooxypyruvate + L-Glutamate (R04173, EC 2.6.1.52). Catalysed by phosphoserine aminotransferase: serC (CVULP_0541).
* 2-Oxo-5-methylthiopentanoic acid <=> Homomethionine. 2-Oxo-5-methylthiopentanoic acid + L-Amino acid <=> Homomethionine + 2-Oxo acid (R08622, EC 2.6.1.-). Catalysed by branched-chain amino acid aminotransferase: ilvE.
* 2-Phospho-D-glycerate <=> Phosphoenolpyruvate. 2-Phospho-D-glycerate <=> Phosphoenolpyruvate + H2O (R00658, EC 4.2.1.11). Catalysed by enolase 1/2/3: eno (CVULP_1588).
* 2-Phospho-D-glycerate <=> 3-Phospho-D-glycerate (R01518, EC 5.4.2.12). Catalysed by 2,3-bisphosphoglycerate-independent phosphoglycerate mutase: pgm (CVULP_0609).
* Ammonia <=> L-Glutamine. L-Glutamine + H2O <=> L-Glutamate + Ammonia (R00256, EC 3.5.1.2, 6.3.5.5). Catalysed by carbamoyl-phosphate synthase large subunit: carB; carbamoyl-phosphate synthase small subunit: carA; phosphoribosylformylglycinamidine synthase subunit PurQ / glutaminase: purQ (CVULP_1357).
* L-Proline <=> (S)-1-Pyrroline-5-carboxylate. L-Proline + NAD+ <=> (S)-1-Pyrroline-5-carboxylate + NADH + H+ (R01248, EC 1.5.1.2). Catalysed by pyrroline-5-carboxylate reductase: proC (CVULP_1248).
* L-Proline <=> (S)-1-Pyrroline-5-carboxylate. L-Proline + NADP+ <=> (S)-1-Pyrroline-5-carboxylate + NADPH + H+ (R01251, EC 1.5.1.2). Catalysed by pyrroline-5-carboxylate reductase: proC.
* L-Proline <=> (S)-1-Pyrroline-5-carboxylate. L-Proline + Quinone <=> (S)-1-Pyrroline-5-carboxylate + Hydroquinone (R01253, EC 1.5.5.2). Catalysed by RHH-type transcriptional regulator, proline utilization regulon repressor / proline dehydrogenase / delta 1-pyrroline-5-carboxylate dehydrogenase: putA (CVULP_1582).
* CDP-diacylglycerol <=> Phosphatidylserine. CDP-diacylglycerol + L-Serine <=> CMP + Phosphatidylserine (R01800, EC 2.7.8.8). Catalysed by CDP-diacylglycerol---serine O-phosphatidyltransferase: pssA (CVULP_0523).
* Phosphatidylserine <=> Phosphatidylethanolamine. Phosphatidylserine <=> Phosphatidylethanolamine + CO2 (R02055, EC 4.1.1.65). Catalysed by phosphatidylserine decarboxylase: psd (CVULP_0855).
* Phosphatidate <=> CDP-diacylglycerol. CTP + Phosphatidate <=> Diphosphate + CDP-diacylglycerol (R01799, EC 2.7.7.41). Catalysed by phosphatidate cytidylyltransferase: cdsA (CVULP_0625).
* 1,2-Diacyl-sn-glycerol <=> Phosphatidate. ATP + 1,2-Diacyl-sn-glycerol <=> ADP + Phosphatidate (R02240, EC 2.7.1.107). Catalysed by diacylglycerol kinase (ATP): dgkA (CVULP_0090).
* Phosphatidylcholine <=> (9Z,12Z,15Z)-Octadecatrienoic acid. Phosphatidylcholine + H2O <=> 1-Acyl-sn-glycero-3-phosphocholine + (9Z,12Z,15Z)-Octadecatrienoic acid (R07859, EC 3.1.1.4). Catalysed by phospholipase A1/A2: pldA (CVULP_0621).
* Phosphatidylcholine <=> (9Z,12Z,15Z)-Octadecatrienoic acid. Phosphatidylcholine + H2O <=> 2-Acyl-sn-glycero-3-phosphocholine + (9Z,12Z,15Z)-Octadecatrienoic acid (R07860, EC 3.1.1.32). Catalysed by phospholipase A1/A2: pldA.
* ADP <=> ATP. ATP + NDP <=> ADP + Nucleoside triphosphate (R00331, EC 2.7.4.6). Catalysed by nucleoside-diphosphate kinase: ndk (CVULP_0546).
* N-Acetyl-L-glutamate 5-semialdehyde <=> N-Acetyl-L-glutamate 5-phosphate. N-Acetyl-L-glutamate 5-semialdehyde + Orthophosphate + NADP+ <=> N-Acetyl-L-glutamate 5-phosphate + NADPH + H+ (R03443, EC 1.2.1.38). Catalysed by N-acetyl-gamma-glutamyl-phosphate reductase: argC (CVULP_1657).
* sn-Glycerol 3-phosphate <=> Glycerone phosphate. sn-Glycerol 3-phosphate + NAD+ <=> Glycerone phosphate + NADH + H+ (R00842, EC 1.1.1.94). Catalysed by glycerol-3-phosphate dehydrogenase (NAD(P)+): gpsA (CVULP_0160).
* sn-Glycerol 3-phosphate <=> Glycerone phosphate. sn-Glycerol 3-phosphate + NADP+ <=> Glycerone phosphate + NADPH + H+ (R00844, EC 1.1.1.94). Catalysed by glycerol-3-phosphate dehydrogenase (NAD(P)+): gpsA.
* sn-Glycerol 3-phosphate <=> 1-Acyl-sn-glycerol 3-phosphate. Acyl phosphate + sn-Glycerol 3-phosphate <=> 1-Acyl-sn-glycerol 3-phosphate + Orthophosphate (R12241, EC 2.3.1.275). Catalysed by acyl phosphate:glycerol-3-phosphate acyltransferase: plsY (CVULP_0979).
* D-Ribulose 5-phosphate <=> D-Xylulose 5-phosphate (R01529, EC 5.1.3.1). Catalysed by ribulose-phosphate 3-epimerase: rpe (CVULP_0914).
* 2-Polyprenyl-6-methoxy-1,4-benzoquinone <=> 2-Polyprenyl-3-methyl-6-methoxy-1,4-benzoquinone. 2-Polyprenyl-6-methoxy-1,4-benzoquinone + S-Adenosyl-L-methionine <=> 2-Polyprenyl-3-methyl-6-methoxy-1,4-benzoquinone + S-Adenosyl-L-homocysteine (R08774). Catalysed by demethylmenaquinone methyltransferase / 2-methoxy-6-polyprenyl-1,4-benzoquinol methylase: ubiE.
* D-Fructose 1,6-bisphosphate <=> Glycerone phosphate + D-Glyceraldehyde 3-phosphate (R01068, EC 4.1.2.13). Catalysed by fructose-bisphosphate aldolase, class II: fbaA (CVULP_1369).
* D-Glyceraldehyde 3-phosphate <=> Glycerone phosphate (R01015, EC 5.3.1.1). Catalysed by triosephosphate isomerase (TIM): tpiA (CVULP_1554).
* D-Glyceraldehyde 3-phosphate <=> 3-Phospho-D-glyceroyl phosphate. D-Glyceraldehyde 3-phosphate + Orthophosphate + NAD+ <=> 3-Phospho-D-glyceroyl phosphate + NADH + H+ (R01061, EC 1.2.1.12). Catalysed by glyceraldehyde 3-phosphate dehydrogenase (phosphorylating): gapA (CVULP_1552).
* D-Glyceraldehyde 3-phosphate + D-Fructose 6-phosphate <=> D-Erythrose 4-phosphate + D-Xylulose 5-phosphate. D-Fructose 6-phosphate + D-Glyceraldehyde 3-phosphate <=> D-Erythrose 4-phosphate + D-Xylulose 5-phosphate (R01067, EC 2.2.1.1). Catalysed by transketolase: tkt (CVULP_0271).
* D-Glyceraldehyde 3-phosphate + Sedoheptulose 7-phosphate <=> D-Xylulose 5-phosphate + D-Ribose 5-phosphate. Sedoheptulose 7-phosphate + D-Glyceraldehyde 3-phosphate <=> D-Ribose 5-phosphate + D-Xylulose 5-phosphate (R01641, EC 2.2.1.1). Catalysed by transketolase: tkt.
* D-Ribose 5-phosphate <=> 5-Phospho-alpha-D-ribose 1-diphosphate. ATP + D-Ribose 5-phosphate <=> AMP + 5-Phospho-alpha-D-ribose 1-diphosphate (R01049, EC 2.7.6.1). Catalysed by ribose-phosphate pyrophosphokinase: prs (CVULP_1173).
* D-Ribose 5-phosphate <=> D-Ribulose 5-phosphate (R01056, EC 5.3.1.6). Catalysed by ribose 5-phosphate isomerase B: rpiB (CVULP_1027).
* D-Glyceraldehyde 3-phosphate + Sedoheptulose 7-phosphate <=> D-Erythrose 4-phosphate + D-Fructose 6-phosphate. Sedoheptulose 7-phosphate + D-Glyceraldehyde 3-phosphate <=> D-Erythrose 4-phosphate + D-Fructose 6-phosphate (R08575, EC 2.2.1.2). Catalysed by transaldolase: tal (CVULP_1135).
* D-Fructose 6-phosphate <=> D-Fructose 1,6-bisphosphate. D-Fructose 1,6-bisphosphate + H2O <=> D-Fructose 6-phosphate + Orthophosphate (R00762, EC 3.1.3.11). Catalysed by fructose-1,6-bisphosphatase I: fbp (CVULP_0862).
* Indole <=> L-Tryptophan. L-Serine + Indole <=> L-Tryptophan + H2O (R00674, EC 4.2.1.20). Catalysed by tryptophan synthase alpha chain: trpA; tryptophan synthase beta chain: trpB.
* L-Arginine <=> Agmatine. L-Arginine <=> Agmatine + CO2 (R00566, EC 4.1.1.19). Catalysed by arginine decarboxylase: speA (CVULP_1265).
* Agmatine <=> N-Carbamoylputrescine. Agmatine + H2O <=> N-Carbamoylputrescine + Ammonia (R01416, EC 3.5.3.12). Catalysed by agmatine deiminase: aguA (CVULP_0896).
* N1-[(S)-3-amino-3-carboxypropyl]agmatine <=> N1-(3-Aminopropyl)agmatine. N1-[(S)-3-amino-3-carboxypropyl]agmatine <=> N1-(3-Aminopropyl)agmatine + CO2 (R13284, EC 4.1.1.127). Catalysed by carboxyaminopropylagmatine decarboxylase: nspC (CVULP_1524).
* Prephenate <=> 3-(4-Hydroxyphenyl)pyruvate. Prephenate + NAD+ <=> 3-(4-Hydroxyphenyl)pyruvate + CO2 + NADH + H+ (R01728, EC 1.3.1.12). Catalysed by prephenate dehydrogenase: tyrA (CVULP_0254).
* Isocitrate <=> Oxalosuccinate. Isocitrate + NADP+ <=> Oxalosuccinate + NADPH + H+ (R01899, EC 1.1.1.42). Catalysed by isocitrate dehydrogenase: icd (CVULP_0854).
* Oxalosuccinate <=> 2-Oxoglutarate. Oxalosuccinate <=> 2-Oxoglutarate + CO2 (R00268, EC 1.1.1.42). Catalysed by isocitrate dehydrogenase: icd.
* (S)-Malate <=> Oxaloacetate. (S)-Malate + Quinone <=> Oxaloacetate + Hydroquinone (R00361, EC 1.1.5.4). Catalysed by malate dehydrogenase (quinone): mqo (CVULP_0594).
* (S)-Malate <=> Fumarate. (S)-Malate <=> Fumarate + H2O (R01082, EC 4.2.1.2). Catalysed by fumarate hydratase, class II: fumC (CVULP_0349).
* alpha-D-Glucose 6-phosphate <=> beta-D-Glucose 6-phosphate (R02739, EC 5.3.1.9). Catalysed by glucose-6-phosphate isomerase: pgi (CVULP_0022).
* alpha-D-Glucose 6-phosphate <=> beta-D-Fructose 6-phosphate (R02740, EC 5.3.1.9). Catalysed by glucose-6-phosphate isomerase: pgi.
* alpha-D-Glucose 6-phosphate <=> D-Fructose 6-phosphate (R13199, EC 5.3.1.9). Catalysed by glucose-6-phosphate isomerase: pgi.
* D-Glucose 6-phosphate <=> D-Fructose 6-phosphate (R00771, EC 5.3.1.9). Catalysed by glucose-6-phosphate isomerase: pgi.
* Succinate <=> Succinyl-CoA. ATP + Succinate + CoA <=> ADP + Orthophosphate + Succinyl-CoA (R00405, EC 6.2.1.5). Catalysed by succinyl-CoA synthetase alpha subunit: sucD (CVULP_0851); succinyl-CoA synthetase beta subunit: sucC (CVULP_0852).
* Succinate <=> Fumarate. Quinone + Succinate <=> Hydroquinone + Fumarate (R02164, EC 1.3.5.1). Catalysed by succinate dehydrogenase flavoprotein subunit: frdA (CVULP_0599); succinate dehydrogenase iron-sulfur subunit: frdB (CVULP_0600); succinate dehydrogenase subunit C: frdC (CVULP_0598).
* Aminofructose 6-phosphate <=> Iminoerythrose 4-phosphate. Aminofructose 6-phosphate + D-Ribose 5-phosphate <=> Iminoerythrose 4-phosphate + Sedoheptulose 7-phosphate (R06590, EC 2.2.1.1). Catalysed by transketolase: tkt.
* AMP <=> ADP. ATP + AMP <=> 2 ADP (R00127, EC 2.7.4.3). Catalysed by adenylate kinase: adk (CVULP_0755).
* IMP <=> 1-(5'-Phosphoribosyl)-5-formamido-4-imidazolecarboxamide. IMP + H2O <=> 1-(5'-Phosphoribosyl)-5-formamido-4-imidazolecarboxamide (R01127, EC 3.5.4.10). Catalysed by phosphoribosylaminoimidazolecarboxamide formyltransferase / IMP cyclohydrolase: purH (CVULP_0657).
* IMP <=> Xanthosine 5'-phosphate. IMP + NAD+ + H2O <=> Xanthosine 5'-phosphate + NADH + H+ (R01130, EC 1.1.1.205). Catalysed by IMP dehydrogenase: guaB (CVULP_1236).
* Xanthosine 5'-phosphate <=> Xanthosine. Xanthosine 5'-phosphate + H2O <=> Xanthosine + Orthophosphate (R02719, EC 3.1.3.5). Catalysed by 5'/3'-nucleotidase: umpG (CVULP_1149).
* L-Asparagine <=> L-Aspartate. L-Asparagine + H2O <=> L-Aspartate + Ammonia (R00485, EC 3.5.1.1). Catalysed by L-asparaginase: ansB (CVULP_1350); L-asparaginase / beta-aspartyl-peptidase: CVULP_0954.
* Sulfate <=> Adenylyl sulfate. ATP + Sulfate <=> Diphosphate + Adenylyl sulfate (R00529, EC 2.7.7.4). Catalysed by sulfate adenylyltransferase: sat (CVULP_1316).
* Ethanol <=> Acetaldehyde. Ethanol + NADP+ <=> Acetaldehyde + NADPH + H+ (R00746, EC 1.1.1.2). Catalysed by alcohol dehydrogenase (NADP+): CVULP_0138.
* 5-Phosphoribosylamine <=> 5-Phospho-alpha-D-ribose 1-diphosphate. 5-Phosphoribosylamine + Diphosphate + L-Glutamate <=> L-Glutamine + 5-Phospho-alpha-D-ribose 1-diphosphate + H2O (R01072, EC 2.4.2.14). Catalysed by amidophosphoribosyltransferase: purF (CVULP_0283).
* L-Leucine <=> 4-Methyl-2-oxopentanoate. L-Leucine + 2-Oxoglutarate <=> 4-Methyl-2-oxopentanoate + L-Glutamate (R01090, EC 2.6.1.42). Catalysed by branched-chain amino acid aminotransferase: ilvE.
* Apo-[acyl-carrier protein] <=> Acyl-carrier protein. CoA + Apo-[acyl-carrier protein] <=> Adenosine 3',5'-bisphosphate + Acyl-carrier protein (R01625, EC 2.7.8.7). Catalysed by holo-[acyl-carrier protein] synthase: acpS (CVULP_1546).
* N-Acetylornithine <=> N-Acetyl-L-glutamate 5-semialdehyde. N-Acetylornithine + 2-Oxoglutarate <=> N-Acetyl-L-glutamate 5-semialdehyde + L-Glutamate (R02283, EC 2.6.1.11). Catalysed by acetylornithine/N-succinyldiaminopimelate aminotransferase: argD (CVULP_1654).
* 5-Phosphoribosylamine <=> 5'-Phosphoribosylglycinamide. ATP + 5-Phosphoribosylamine + Glycine <=> ADP + Orthophosphate + 5'-Phosphoribosylglycinamide (R04144, EC 6.3.4.13). Catalysed by phosphoribosylamine---glycine ligase: purD (CVULP_0616).
* 5'-Phosphoribosylglycinamide <=> 5'-Phosphoribosyl-N-formylglycinamide. 10-Formyltetrahydrofolate + 5'-Phosphoribosylglycinamide <=> Tetrahydrofolate + 5'-Phosphoribosyl-N-formylglycinamide (R04325, EC 2.1.2.2). Catalysed by phosphoribosylglycinamide formyltransferase 1: purN (CVULP_1488).
* 5'-Phosphoribosyl-N-formylglycinamide <=> 2-(Formamido)-N1-(5'-phosphoribosyl)acetamidine. ATP + 5'-Phosphoribosyl-N-formylglycinamide + L-Glutamine + H2O <=> ADP + Orthophosphate + 2-(Formamido)-N1-(5'-phosphoribosyl)acetamidine + L-Glutamate (R04463, EC 6.3.5.3). Catalysed by phosphoribosylformylglycinamidine synthase subunit PurS: purS (CVULP_1356); phosphoribosylformylglycinamidine synthase subunit PurQ / glutaminase: purQ; phosphoribosylformylglycinamidine synthase subunit PurL: purL (CVULP_0729).
* 2-(Formamido)-N1-(5'-phosphoribosyl)acetamidine <=> Aminoimidazole ribotide. ATP + 2-(Formamido)-N1-(5'-phosphoribosyl)acetamidine <=> ADP + Orthophosphate + Aminoimidazole ribotide (R04208, EC 6.3.3.1). Catalysed by phosphoribosylformylglycinamidine cyclo-ligase: purM (CVULP_0196).
* 5-Carboxyamino-1-(5-phospho-D-ribosyl)imidazole <=> 1-(5-Phospho-D-ribosyl)-5-amino-4-imidazolecarboxylate (R07405, EC 5.4.99.18). Catalysed by 5-(carboxyamino)imidazole ribonucleotide mutase: purE2 (CVULP_0675).
* 1-(5-Phospho-D-ribosyl)-5-amino-4-imidazolecarboxylate <=> 1-(5'-Phosphoribosyl)-5-amino-4-(N-succinocarboxamide)-imidazole. ATP + 1-(5-Phospho-D-ribosyl)-5-amino-4-imidazolecarboxylate + L-Aspartate <=> ADP + Orthophosphate + 1-(5'-Phosphoribosyl)-5-amino-4-(N-succinocarboxamide)-imidazole (R04591, EC 6.3.2.6). Catalysed by phosphoribosylaminoimidazole-succinocarboxamide synthase: purC (CVULP_1355).
* 1-(5'-Phosphoribosyl)-5-amino-4-(N-succinocarboxamide)-imidazole <=> 1-(5'-Phosphoribosyl)-5-amino-4-imidazolecarboxamide. 1-(5'-Phosphoribosyl)-5-amino-4-(N-succinocarboxamide)-imidazole <=> Fumarate + 1-(5'-Phosphoribosyl)-5-amino-4-imidazolecarboxamide (R04559, EC 4.3.2.2). Catalysed by adenylosuccinate lyase: purB (CVULP_1646).
* 1-(5'-Phosphoribosyl)-5-amino-4-imidazolecarboxamide <=> 1-(5'-Phosphoribosyl)-5-formamido-4-imidazolecarboxamide. 10-Formyltetrahydrofolate + 1-(5'-Phosphoribosyl)-5-amino-4-imidazolecarboxamide <=> Tetrahydrofolate + 1-(5'-Phosphoribosyl)-5-formamido-4-imidazolecarboxamide (R04560, EC 2.1.2.3). Catalysed by phosphoribosylaminoimidazolecarboxamide formyltransferase / IMP cyclohydrolase: purH.
* 2-Octaprenyl-6-methoxy-1,4-benzoquinone <=> 2-Octaprenyl-3-methyl-6-methoxy-1,4-benzoquinone. 2-Octaprenyl-6-methoxy-1,4-benzoquinone + S-Adenosyl-L-methionine <=> 2-Octaprenyl-3-methyl-6-methoxy-1,4-benzoquinone + S-Adenosyl-L-homocysteine (R04990). Catalysed by demethylmenaquinone methyltransferase / 2-methoxy-6-polyprenyl-1,4-benzoquinol methylase: ubiE.
* UDP-glucose <=> D-Glucose 1-phosphate. UTP + D-Glucose 1-phosphate <=> Diphosphate + UDP-glucose (R00289, EC 2.7.7.9). Catalysed by UTP--glucose-1-phosphate uridylyltransferase: galU (CVULP_0021).

[Other genes on the map]
* plsX (CVULP_0543): phosphate acyltransferase [K03621; EC 2.3.1.274]
* aguB (CVULP_0894): N-carbamoylputrescine amidase [K12251; EC 3.5.1.53]

[Modules complete in this genome]
* Shikimate pathway, phosphoenolpyruvate + erythrose-4P => chorismate (M00022)
* Tryptophan biosynthesis, chorismate => tryptophan (M00023)
* Histidine biosynthesis, PRPP => histidine (M00026)
* Threonine biosynthesis, aspartate => homoserine => threonine (M00018)
* Heme biosynthesis, plants and bacteria, glutamate => heme (M00121)

[Related pathways]
* Glycolysis / Gluconeogenesis; Citrate cycle (TCA cycle); Pentose phosphate pathway; Ubiquinone and other terpenoid-quinone biosynthesis; Arginine biosynthesis; Purine metabolism; Alanine, aspartate and glutamate metabolism; Glycine, serine and threonine metabolism; Monobactam biosynthesis; Cysteine and methionine metabolism; Valine, leucine and isoleucine degradation; Valine, leucine and isoleucine biosynthesis; Lysine biosynthesis; Histidine metabolism; Tryptophan metabolism; Phenylalanine, tyrosine and tryptophan biosynthesis; Novobiocin biosynthesis; Cyanoamino acid metabolism; Starch and sucrose metabolism; Streptomycin biosynthesis; Glycerophospholipid metabolism; alpha-Linolenic acid metabolism; Glyoxylate and dicarboxylate metabolism; Butanoate metabolism; Riboflavin metabolism; Pantothenate and CoA biosynthesis; Porphyrin metabolism; Terpenoid backbone biosynthesis; Biosynthesis of various plant secondary metabolites
